output (mishakula-group/BioEMMA_article): 4-oxopentanoate degradation
Organism: an organism or community that the file does not name
30 reactions and 14 genes.

1. Succinyl-CoA:acetyl-CoA C-acyltransferase, EC 2.3.1.16, 2.3.1.9
   CoA + 3-Oxoadipyl-CoA => Acetyl-CoA + Succinyl-CoA  (cytosol)
   Genes: BJKHBEAE_00895 or BJKHBEAE_00962 or BJKHBEAE_01083 or BJKHBEAE_03118 or BJKHBEAE_04013

2. Acetyl-CoA:acetyl-CoA C-acetyltransferase, EC 2.3.1.16, 2.3.1.9
   2 Acetyl-CoA <=> CoA + Acetoacetyl-CoA  (cytosol)
   Genes: BJKHBEAE_00895 or BJKHBEAE_00962 or BJKHBEAE_01083 or BJKHBEAE_03118 or BJKHBEAE_04013

3. (R)-3-Hydroxybutanoyl-CoA:NADP+ oxidoreductase, EC 1.1.1.36
   H+ + NADPH + Acetoacetyl-CoA => NADP + (R)-3-Hydroxybutanoyl-CoA  (cytosol)
   Genes: BJKHBEAE_00963 or BJKHBEAE_01366 or BJKHBEAE_02364 or BJKHBEAE_02789 or BJKHBEAE_03119

4. (S)-3-Hydroxybutanoyl-CoA:NADP+ oxidoreductase, EC 1.1.1.36
   2 H+ + NADPH + Acetoacetyl-CoA => NADP + 3-Hydroxybutanoyl-CoA  (cytosol)
   Genes: BJKHBEAE_00963 or BJKHBEAE_01366 or BJKHBEAE_02364 or BJKHBEAE_02789 or BJKHBEAE_03119 or BJKHBEAE_04011

5. 3_Hydroxybutyryl_CoA_reductase, EC 1.1.1.36
   NAD + M_3_Hydroxybutyryl_CoA <=> 2 H+ + NADH + Acetoacetyl-CoA  (cytosol)
   Genes: BJKHBEAE_00963 or BJKHBEAE_01366 or BJKHBEAE_02364 or BJKHBEAE_02789 or BJKHBEAE_03119

6. acetyl-CoA:propanoyl-CoA 2-C-acetyltransferase, EC 2.3.1.16, 2.3.1.9
   Acetyl-CoA + Propionyl-CoA <=> CoA + 2-Methylacetoacetyl-CoA  (cytosol)
   Genes: BJKHBEAE_00895 or BJKHBEAE_00962 or BJKHBEAE_01083 or BJKHBEAE_03118 or BJKHBEAE_04013

7. butanoyl-CoA:acetyl-CoA C-butanoyltransferase, EC 2.3.1.16, 2.3.1.9
   Acetyl-CoA + Butyryl-CoA <=> CoA + 3-Oxohexanoyl-CoA  (cytosol)
   Genes: BJKHBEAE_00895 or BJKHBEAE_00962 or BJKHBEAE_01083 or BJKHBEAE_03118 or BJKHBEAE_04013

8. (3R)-3-Hydroxyacyl-CoA:NADP+ oxidoreductase, EC 1.1.1.36
   H+ + NADPH + 3-Oxohexanoyl-CoA <=> NADP + (R)-Hydroxyhexanoyl-CoA  (cytosol)
   Genes: BJKHBEAE_00963 or BJKHBEAE_01366 or BJKHBEAE_02364 or BJKHBEAE_02789 or BJKHBEAE_03119

9. Octanoyl-CoA:acetyl-CoA C-acyltransferase, EC 2.3.1.16, 2.3.1.9
   Acetyl-CoA + Octanoyl-CoA <=> CoA + 3-Oxodecanoyl-CoA  (cytosol)
   Genes: BJKHBEAE_00895 or BJKHBEAE_00962 or BJKHBEAE_01083 or BJKHBEAE_03118 or BJKHBEAE_04013

10. (3R)-3-Hydroxyacyl-CoA:NADP+ oxidoreductase, EC 1.1.1.36
   H+ + NADPH + 3-Oxodecanoyl-CoA <=> NADP + (R)-Hydroxydecanoyl-CoA  (cytosol)
   Genes: BJKHBEAE_00963 or BJKHBEAE_01366 or BJKHBEAE_02364 or BJKHBEAE_02789 or BJKHBEAE_03119

11. myristoyl-CoA:acetylCoA C-myristoyltransferase, EC 2.3.1.16, 2.3.1.9
   Acetyl-CoA + Myristoyl-CoA <=> CoA + 3-Oxopalmitoyl-CoA  (cytosol)
   Genes: BJKHBEAE_00895 or BJKHBEAE_00962 or BJKHBEAE_01083 or BJKHBEAE_03118 or BJKHBEAE_04013

12. Decanoyl-CoA:acetyl-CoA C-acyltransferase, EC 2.3.1.16, 2.3.1.9
   Acetyl-CoA + Decanoyl-CoA <=> CoA + 3-Oxododecanoyl-CoA  (cytosol)
   Genes: BJKHBEAE_00895 or BJKHBEAE_00962 or BJKHBEAE_01083 or BJKHBEAE_03118 or BJKHBEAE_04013

13. (R)-Hydroxyacyl-CoA:NADP oxidoreductase, EC 1.1.1.36
   H+ + NADPH + 3-Oxododecanoyl-CoA <=> NADP + (R)-3-Hydroxydodecanoyl-CoA  (cytosol)
   Genes: BJKHBEAE_00963 or BJKHBEAE_01366 or BJKHBEAE_02364 or BJKHBEAE_02789 or BJKHBEAE_03119

14. Hexanoyl-CoA:acetyl-CoA C-acyltransferase, EC 2.3.1.16, 2.3.1.9
   Acetyl-CoA + Hexanoyl-CoA <=> CoA + 3-Oxooctanoyl-CoA  (cytosol)
   Genes: BJKHBEAE_00895 or BJKHBEAE_00962 or BJKHBEAE_01083 or BJKHBEAE_03118 or BJKHBEAE_04013

15. (3R)-3-Hydroxyacyl-CoA:NADP+ oxidoreductase, EC 1.1.1.36
   H+ + NADPH + 3-Oxooctanoyl-CoA <=> NADP + (R)-Hydroxyoctanoyl-CoA  (cytosol)
   Genes: BJKHBEAE_00963 or BJKHBEAE_01366 or BJKHBEAE_02364 or BJKHBEAE_02789 or BJKHBEAE_03119

16. rxn03796, EC 2.3.1.16, 2.3.1.9
   CoA + Benzoyl acetyl-CoA <=> H+ + Acetyl-CoA + Benzoyl-CoA  (cytosol)
   Genes: BJKHBEAE_00895 or BJKHBEAE_00962 or BJKHBEAE_01083 or BJKHBEAE_03118 or BJKHBEAE_04013

17. Acyl-CoA:acetyl-CoA C-acyltransferase, EC 2.3.1.16, 2.3.1.9
   Acetyl-CoA + Acyl-CoA <=> CoA + 3-Oxoacyl-CoA  (cytosol)
   Genes: BJKHBEAE_00895 or BJKHBEAE_00962 or BJKHBEAE_01083 or BJKHBEAE_03118 or BJKHBEAE_04013

18. (3R)-3-Hydroxyacyl-CoA:NADP+ oxidoreductase, EC 1.1.1.36
   NADP + (R)-3-Hydroxyacyl-CoA <=> H+ + NADPH + 3-Oxoacyl-CoA  (cytosol)
   Genes: BJKHBEAE_00963 or BJKHBEAE_01366 or BJKHBEAE_03119

19. Lauroyl-CoA:acetyl-CoA C-acyltransferase, EC 2.3.1.16, 2.3.1.9
   Acetyl-CoA + Lauroyl-CoA <=> CoA + 3-Oxotetradecanoyl-CoA  (cytosol)
   Genes: BJKHBEAE_00895 or BJKHBEAE_00962 or BJKHBEAE_01083 or BJKHBEAE_03118 or BJKHBEAE_04013

20. (3R)-3-Hydroxyacyl-CoA:NADP+ oxidoreductase, EC 1.1.1.36
   H+ + NADPH + 3-Oxotetradecanoyl-CoA <=> NADP + (R)-3-hydroxytetradecanoyl-coa  (cytosol)
   Genes: BJKHBEAE_00963 or BJKHBEAE_01366 or BJKHBEAE_02364 or BJKHBEAE_02789 or BJKHBEAE_03119

21. rxn07681, EC 2.3.1.16, 2.3.1.9
   Acetyl-CoA + OPC6-CoA <=> CoA + 3-Oxo-OPC8-CoA  (cytosol)
   Genes: BJKHBEAE_00895 or BJKHBEAE_00962 or BJKHBEAE_01083 or BJKHBEAE_03118 or BJKHBEAE_04013

22. rxn07685, EC 2.3.1.16, 2.3.1.9
   Acetyl-CoA + OPC4-CoA <=> CoA + 3-Oxo-OPC6-CoA  (cytosol)
   Genes: BJKHBEAE_00895 or BJKHBEAE_00962 or BJKHBEAE_01083 or BJKHBEAE_03118 or BJKHBEAE_04013

23. rxn07689, EC 2.3.1.16, 2.3.1.9
   Acetyl-CoA + (+)-7-Isojasmonic acid CoA <=> CoA + 3-Oxo-OPC4-CoA  (cytosol)
   Genes: BJKHBEAE_00895 or BJKHBEAE_00962 or BJKHBEAE_01083 or BJKHBEAE_03118 or BJKHBEAE_04013

24. rxn07727, EC 2.3.1.16, 2.3.1.9
   Acetyl-CoA + (4Z,7Z,10Z,13Z,16Z,19Z)-Docosahexaenoyl-CoA <=> CoA + (6Z,9Z,12Z,15Z,18Z,21Z)-3-Oxotetracosahexa-6,9,12,15,18,21-enoyl-CoA  (cytosol)
   Genes: BJKHBEAE_00895 or BJKHBEAE_00962 or BJKHBEAE_01083 or BJKHBEAE_03118 or BJKHBEAE_04013

25. rxn07743, EC 2.3.1.16, 2.3.1.9
   Acetyl-CoA + (4Z,7Z,10Z,13Z,16Z)-Docosapentaenoyl-CoA <=> CoA + (6Z,9Z,12Z,15Z,18Z)-3-Oxotetracosapenta-6,9,12,15,18-enoyl-CoA  (cytosol)
   Genes: BJKHBEAE_00895 or BJKHBEAE_00962 or BJKHBEAE_01083 or BJKHBEAE_03118 or BJKHBEAE_04013

26. 7-methyl-3-oxo-6-octenoyl-CoA:acetyl-CoA C-acyltransferase, EC 2.3.1.16, 2.3.1.9
   CoA + 7-Methyl-3-oxo-6-octenoyl-CoA <=> Acetyl-CoA + 5-Methylhex-4-enoyl-CoA  (cytosol)
   Genes: BJKHBEAE_00895 or BJKHBEAE_00962 or BJKHBEAE_01083 or BJKHBEAE_03118 or BJKHBEAE_04013

27. 3-methylcrotonyl-CoA:acetyl-CoA C-acyltransferase, EC 2.3.1.16, 2.3.1.9
   CoA + 5-Methyl-3-oxo-4-hexenoyl-CoA <=> H+ + Acetyl-CoA + Dimethylacryloyl-CoA  (cytosol)
   Genes: BJKHBEAE_00895 or BJKHBEAE_00962 or BJKHBEAE_01083 or BJKHBEAE_03118 or BJKHBEAE_04013

28. Butanoate:CoA ligase (AMP-forming), EC 6.2.1.2, 6.2.1.3
   ATP + CoA + Butyrate => PPi + H+ + AMP + Butyryl-CoA  (cytosol)
   Genes: BJKHBEAE_00184 or BJKHBEAE_00287 or BJKHBEAE_01531

29. acetyl-CoA C-acyltransferase, putative / 3-ketoacyl-CoA thiolase, putative, EC 2.3.1.16, 2.3.1.9
   CoA + 3alpha,7alpha-Dihydroxy-5beta-24-oxocholestanoyl-CoA => Propionyl-CoA + Chenodeoxyglycocholoyl-CoA  (cytosol)
   Genes: BJKHBEAE_00895 or BJKHBEAE_00962 or BJKHBEAE_01083 or BJKHBEAE_03118 or BJKHBEAE_04013

30. 3-ketoacyl-CoA thiolase, EC 2.3.1.16, 2.3.1.9
   CoA + 3-Oxostearoyl-CoA => H+ + Acetyl-CoA + Palmitoyl-CoA  (cytosol)
   Genes: BJKHBEAE_00895 or BJKHBEAE_00962 or BJKHBEAE_01083 or BJKHBEAE_03118 or BJKHBEAE_04013